61171.0 (lanl/friendlyNets): Fructose and mannose metabolism
Organism: Holdemania filiformis
12 reactions and 19 genes.
The model file names no subsystems; reactions are grouped by the subsystem or pathway that their identifiers have in BiGG, VMH, KEGG or MetaCyc, so a group may be only a fragment of its pathway.

reaction | equation | compartment | EC | gene rule | PMID
rxn06578_c0: Protein-N(pai)-phosphohistidine:sugar N(pai)-phosphotransferase | L-Sorbose + Protein N-pros-phosphohistidine ⇌ L-Sorbose 1P + Protein histidine | cytosol | 2.7.1.69 | WP_006057905.1 or WP_270191181.1 or WP_006059472.1 or WP_117896040.1 or WP_117894708.1 or WP_006057918.1 or WP_117895506.1 or WP_006057552.1 | -
rxn01492_c0: ATP:D-fructose-1-phosphate 6-phosphotransferase | ATP + D-fructose-1-phosphate → ADP + H+ + D-fructose-1,6-bisphosphate | cytosol | 2.7.1.56 | WP_270191627.1 or WP_270191677.1 or WP_270191744.1 or WP_270190235.1 | -
rxn01620_c0: L-Fuculose-1-phosphate lactaldehyde-lyase | L-Fuculose1-phosphate ⇌ L-Lactaldehyde + Glycerone-phosphate | cytosol | 4.1.2.17 | WP_006059654.1 | -
rxn01870_c0: D-Fructose 1-phosphate D-glyceraldehyde-3-phosphate-lyase | D-fructose-1-phosphate ⇌ D-Glyceraldehyde + Glycerone-phosphate | cytosol | 4.1.2.13 | WP_006058291.1 | -
rxn01621_c0: L-Rhamnulose-1-phosphate lactaldehyde-lyase | L-Rhamnulose 1-phosphate ⇌ Glycerone-phosphate + L-Lactaldehyde | cytosol | 4.1.2.19 | WP_270190898.1 | -
rxn02263_c0: L-fucose aldose-ketose-isomerase | L-Fucose ⇌ L-Fuculose | cytosol | 5.3.1.25, 5.3.1.3 | WP_270191531.1 | -
rxn01761_c0: L-Rhamnose ketol-isomerase | L-Rhamnose ⇌ L-Rhamnulose | cytosol | 5.3.1.14 | WP_270190897.1 | -
rxn02161_c0: ATP:L-rhamnulose 1-phosphotransferase | L-Rhamnulose + ATP → L-Rhamnulose 1-phosphate + ADP + H+ | cytosol | 2.7.1.5 | WP_270191530.1 | -
rxn15337_c0: L-Rhamnose ketol-isomerase | beta-L-Rhamnose ⇌ L-Rhamnulose | cytosol | 5.3.1.14 | WP_270190897.1 | -
rxn15338_c0: L-Rhamnose ketol-isomerase | alpha-L-Rhamnose ⇌ L-Rhamnulose | cytosol | 5.3.1.14 | WP_270190897.1 | -
rxn01329_c0: D-Mannose 6-phosphate 1,6-phosphomutase | D-mannose-6-phosphate ⇌ D-Mannose1-phosphate | cytosol | 5.4.2.8 | WP_270191031.1 | -
rxn15270_c0: D-mannose-6-phosphate aldose-ketose-isomerase | D-mannose-6-phosphate → 6-O-phosphonato-beta-D-fructofuranose | cytosol | 5.3.1.8 | - | -

Genes: WP_006057905.1, WP_270191181.1, WP_006059472.1, WP_117896040.1, WP_117894708.1, WP_006057918.1, WP_117895506.1, WP_006057552.1, WP_270191627.1, WP_270191677.1, WP_270191744.1, WP_270190235.1, WP_006059654.1, WP_270191530.1, WP_006058291.1, WP_270191531.1, WP_270190897.1, WP_270190898.1, WP_270191031.1